Galactose metabolism in Prevotella conceptionensis 9403948
Subsystem of AGORA 1.03 Prevotella conceptionensis 9403948, a genome-scale metabolic model of Prevotella conceptionensis 9403948. It holds 5 reactions and 7 genes.

1. 2-dehydro-3-deoxy-6-phosphogalactonate aldolase, EC 4.1.2.21, 4.1.2.55
   2-Dehydro-3-deoxy-D-galactonate 6-phosphate <=> Glyceraldehyde 3-phosphate + pyruvate  (cytosol)
   Genes: g.25401.CDS.1243

2. UTP-glucose-1-phosphate uridylyltransferase (irreversible), EC 2.7.7.64, 2.7.7.9
   D-Glucose 1-phosphate + proton + UTP => Diphosphate + UDPglucose  (cytosol)

3. UDPglucose 4-Epimerase, EC 5.1.3.2
   UDPglucose <=> UDP-D-galactose(2-)  (cytosol)
   Genes: g.25401.CDS.890

4. b-galactosidase, EC 3.2.1.108, 3.2.1.23
   Water + Lactose => D-Galactose + D-glucose  (cytosol)
   Genes: (g.25401.CDS.656 or g.25401.CDS.575 or g.25401.CDS.132 or g.25401.CDS.375) or (g.25401.CDS.375 or g.25401.CDS.132 or g.25401.CDS.575 or g.25401.CDS.656)

5. Galactokinase
   ATP + D-Galactose => ADP + (2R,3R,4S,5R,6R)-3,4,5-trihydroxy-6-(hydroxymethyl)oxan-2-yl phosphate + proton  (cytosol)
   Genes: g.25401.CDS.1942